D-Alanine metabolism in Peptoniphilus lacydonensis
Subsystem of 1673725.3 (emmamglass/ProbioticsAndWomensHealth), a genome-scale metabolic model of Peptoniphilus lacydonensis. It holds 3 reactions and 3 genes.
The model file names no subsystems; reactions are grouped by the subsystem or pathway that their identifiers have in BiGG, VMH, KEGG or MetaCyc, so a group may be only a fragment of its pathway.
Gene identifiers with a prefix, such as phar:NCTC13077_00693, appear to be sequence matches in KEGG and can belong to other species.

1. ALAR, EC 5.1.1.1
   L-Alanine <-> D-Alanine  (cytosol)
   Genes: phar:NCTC13077_00693

2. D-Alanine:poly(ribitol phosphate) ligase (AMP-forming), EC 6.1.1.13
   D-Alanine + (Ribitol phosphate)n + ATP <-> O-D-Alanyl-poly(ribitol phosphate) + PPi + AMP + H+  (cytosol)
   Genes: cbm:CBF_2644

3. ALAALAr, EC 6.3.2.4
   ATP + 2 D-Alanine -> ADP + Phosphate + H+ + Ala-Ala  (cytosol)
   Genes: phar:NCTC13077_01361